One subsystem of 84112.437 (emmamglass/ProbioticsAndWomensHealth), a genome-scale metabolic model of Eggerthella lenta: 9 reactions and 11 genes.
The model file names no subsystems; reactions are grouped by the subsystem or pathway that their identifiers have in BiGG, VMH, KEGG or MetaCyc, so a group may be only a fragment of its pathway.
Identifiers like ele:Elen_2063 are KEGG genes, often of other species, which seem to stand in for this genome's matching genes.

reaction | equation | compartment | EC | gene rule | PMID
Hydroxyethylthiazole Kinase | 4-Methyl-5--2-hydroxyethyl-thiazole + ATP ⇌ 4-Methyl-5--2-phosphoethyl-thiazole + ADP + H+ | cytosol | 2.7.1.50 | ele:Elen_2063 or lros:LROSL1_1279 | -
Tmp-Ppase | 4-Amino-2-methyl-5-diphosphomethylpyrimidine + H+ + 4-Methyl-5--2-phosphoethyl-thiazole ⇌ PPi + Thiamine phosphate | cytosol | 2.5.1.3 | pbk:Back11_63430 or ele:Elen_2062 or ele:Elen_1745 | -
ATP:thiamin-phosphate phosphotransferase | Thiamine phosphate + ATP → TPP + ADP | cytosol | 2.7.4.16 | pchi:PC41400_04875 | -
Thiamin Diphosphate Phosphohydrolase | H2O + TPP ⇌ Phosphate + H+ + Thiamine phosphate | cytosol | 3.6.1.15 | psuu:Psuf_007680 or ele:Elen_3056 | -
Rxnqt-4191.D | H2O + Thiamine phosphate → Thiamin + Phosphate + H+ | cytosol | 3.1.3.-, 3.1.3.100, 3.1.3.2 | psuu:Psuf_007680 or ele:Elen_3056 | -
Thiamine Pyrophosphokinase | ATP + Thiamin ⇌ AMP + TPP + H+ | cytosol | 2.7.6.2 | ele:Elen_2073 | -
1-Deoxy-D-Xylulose-5-Phosphate Synthase | Pyruvate + H+ + Glyceraldehyde3-phosphate → CO2 + 1-deoxy-D-xylulose5-phosphate | cytosol | 2.2.1.7 | ele:Elen_2537 | -
Hydroxymethylpyrimidine Kinase (Phosphorylating) | Toxopyrimidine + ATP ⇌ ADP + H+ + 4-Amino-5-phosphomethyl-2-methylpyrimidine | cytosol | 2.7.1.49 | ele:Elen_2061 | -
Hydroxymethylpyrimidine Phosphokinase | 4-Amino-5-phosphomethyl-2-methylpyrimidine + ATP ⇌ ADP + 4-Amino-2-methyl-5-diphosphomethylpyrimidine | cytosol | 2.7.4.7 | ele:Elen_2061 | -

Subsystem: Thiamine metabolism